One subsystem of Path2Models BMID000000140552, a genome-scale metabolic model of Ureaplasma parvum serovar 3 (strain ATCC 27815 / 27 / NCTC 11736): 9 reactions and 13 genes.
The model assigns no subsystems; reactions are grouped by the KEGG pathway of their KEGG reaction, so a group may be only a fragment of its pathway. Arrows are two-way because the pipeline did not curate directions.

reaction | equation | compartment | EC | gene rule | PMID
sn-Glycerol-3-phosphate:NAD+ 2-oxidoreductase | H(+) + NADH(2-) + glycerone phosphate ⇌ sn-glycerol 3-phosphate(2-) + NAD(+) | intracellular | 1.1.1.261, 1.1.1.8, 1.1.1.94 | UPA3_RS02005 [UPA3_0398] or MetaCyc_GHAZ_401_MONOMER | -
acyl-CoA:sn-glycerol-3-phosphate 1-O-acyltransferase | CoA + 1-acyl-sn-glycerol 3-phosphate ⇌ acyl-CoA + sn-glycerol 3-phosphate(2-) | intracellular | 2.3.1.15 | plsX [UPA3_0212] or plsY [UPA3_0421] or MetaCyc_GHAZ_214_MONOMER | -
acyl-CoA:1-acyl-sn-glycerol-3-phosphate 2-O-acyltransferase | a 1,2-diacylglycerol-3-phosphate + CoA ⇌ 1-acyl-sn-glycerol 3-phosphate + acyl-CoA | intracellular | 2.3.1.51 | UPA3_RS01810 [UPA3_0360] or MetaCyc_GHAZ_363_MONOMER | -
sn-Glycerol-3-phosphate:NADP+ 2-oxidoreductase | H(+) + NADPH + glycerone phosphate ⇌ NADP(+) + sn-glycerol 3-phosphate(2-) | intracellular | 1.1.1.261, 1.1.1.94 | UPA3_RS02005 [UPA3_0398] or MetaCyc_GHAZ_401_MONOMER | -
CDP-diacylglycerol:sn-glycerol-3-phosphate 3-phosphatidyltransferase | H(+) + CMP + 3-(3-sn-phosphatidyl)-sn-glycerol 1-phosphate ⇌ a CDP-diacylglycerol + sn-glycerol 3-phosphate(2-) | intracellular | 2.7.8.5 | pgsA [UPA3_0380] or MetaCyc_GHAZ_383_MONOMER | -
CTP:phosphatidate cytidyltransferase | H(+) + diphosphate(3-) + a CDP-diacylglycerol ⇌ H(+) + a 1,2-diacylglycerol-3-phosphate + CTP(3-) | intracellular | 2.7.7.41 | UPA3_RS02710 [UPA3_0541] or MetaCyc_GHAZ_546_MONOMER | -
CDP-diacylglycerol:phosphatidylglycerol 3-phosphatidyltransferase | H(+) + CMP + a cardiolipin ⇌ a CDP-diacylglycerol + sn-glycerol 3-phosphate(2-) | intracellular | 2.7.8.-, 2.7.8.5 | UPA3_RS03130 [UPA3_0627] or MetaCyc_GHAZ_631_MONOMER | -
R07390 | alditol + a cardiolipin ⇌ 2 sn-glycerol 3-phosphate(2-) | intracellular | 2.7.8.- | UPA3_RS03130 [UPA3_0627] or MetaCyc_GHAZ_631_MONOMER | -
Phosphatidylglycerophosphate phosphohydrolase | H2O + 3-(3-sn-phosphatidyl)-sn-glycerol 1-phosphate ⇌ sn-glycerol 3-phosphate(2-) + phosphate | intracellular | 3.1.3.27 | - | -

Subsystem: Glycerophospholipid metabolism